One subsystem of Alcanivorax-pacificus (paromita98/RECONSTRUCTION-OF-GENOME-SCALE-METABOLIC-MODEL), a genome-scale metabolic model of Isoalcanivorax pacificus: 113 reactions and 12 genes.

1. Succinyl-CoA:acetyl-CoA C-acyltransferase, EC 2.3.1.16
   CoA + 3-Oxoadipyl-CoA => Acetyl-CoA + Succinyl-CoA  (cytosol)
   KEGG R00829; MetaNetX MNXR94967

2. Acetyl-CoA:acetyl-CoA C-acetyltransferase, EC 2.3.1.16, 2.3.1.9
   2 Acetyl-CoA <=> CoA + Acetoacetyl-CoA  (cytosol)
   Genes: NZ_CP004387_1_1227813_1226635 or NZ_CP004387_1_124381_123227 or NZ_CP004387_1_2464386_2463169 or NZ_CP004387_1_2850928_2852100 or NZ_CP004387_1_2972515_2971325
   KEGG R00238; MetaNetX MNXR95194

3. (S)-3-Hydroxybutanoyl-CoA:NAD+ oxidoreductase, EC 1.1.1.35
   NAD + (S)-3-Hydroxybutyryl-CoA <=> H+ + NADH + Acetoacetyl-CoA  (cytosol)
   Genes: NZ_CP004387_1_2463094_2461097 or NZ_CP004387_1_2848754_2850901
   KEGG R01975; MetaNetX MNXR100541

4. acetyl-CoA:propanoyl-CoA 2-C-acetyltransferase, EC 2.3.1.16
   Acetyl-CoA + Propionyl-CoA <=> CoA + 2-Methylacetoacetyl-CoA  (cytosol)
   KEGG R00927; MetaNetX MNXR95195

5. butanoyl-CoA:acetyl-CoA C-butanoyltransferase, EC 2.3.1.16
   Acetyl-CoA + Butyryl-CoA <=> CoA + 3-Oxohexanoyl-CoA  (cytosol)
   KEGG R01177; MetaNetX MNXR95196

6. (S)-Hydroxyhexanoyl-CoA:NAD+ oxidoreductase, EC 1.1.1.35
   NAD + (S)-Hydroxyhexanoyl-CoA <=> H+ + NADH + 3-Oxohexanoyl-CoA  (cytosol)
   Genes: NZ_CP004387_1_2463094_2461097 or NZ_CP004387_1_2848754_2850901
   KEGG R04748; MetaNetX MNXR100543

7. Octanoyl-CoA:acetyl-CoA C-acyltransferase, EC 2.3.1.16
   Acetyl-CoA + Octanoyl-CoA <=> CoA + 3-Oxodecanoyl-CoA  (cytosol)
   KEGG R03778; MetaNetX MNXR95198

8. (S)-Hydroxydecanoyl-CoA:NAD+ oxidoreductase, EC 1.1.1.35
   NAD + (S)-Hydroxydecanoyl-CoA <=> H+ + NADH + 3-Oxodecanoyl-CoA  (cytosol)
   Genes: NZ_CP004387_1_2463094_2461097 or NZ_CP004387_1_2848754_2850901
   KEGG R04743; MetaNetX MNXR100545

9. myristoyl-CoA:acetylCoA C-myristoyltransferase, EC 2.3.1.16
   Acetyl-CoA + Myristoyl-CoA <=> CoA + 3-Oxopalmitoyl-CoA  (cytosol)
   KEGG R03991; MetaNetX MNXR95203

10. (S)-3-Hydroxyhexadecanoyl-CoA:NAD+ oxidoreductase, EC 1.1.1.35
   NAD + (S)-3-Hydroxyhexadecanoyl-CoA <=> H+ + NADH + 3-Oxopalmitoyl-CoA  (cytosol)
   Genes: NZ_CP004387_1_2463094_2461097 or NZ_CP004387_1_2848754_2850901
   KEGG R04737; MetaNetX MNXR100548

11. Decanoyl-CoA:acetyl-CoA C-acyltransferase, EC 2.3.1.16
   Acetyl-CoA + Decanoyl-CoA <=> CoA + 3-Oxododecanoyl-CoA  (cytosol)
   KEGG R04742; MetaNetX MNXR95200

12. (S)-3-Hydroxydodecanoyl-CoA:NAD+ oxidoreductase, EC 1.1.1.35
   NAD + (S)-3-Hydroxydodecanoyl-CoA <=> H+ + NADH + 3-Oxododecanoyl-CoA  (cytosol)
   Genes: NZ_CP004387_1_2463094_2461097 or NZ_CP004387_1_2848754_2850901
   KEGG R04741; MetaNetX MNXR100546

13. Hexanoyl-CoA:acetyl-CoA C-acyltransferase, EC 2.3.1.16
   Acetyl-CoA + Hexanoyl-CoA <=> CoA + 3-Oxooctanoyl-CoA  (cytosol)
   KEGG R04747; MetaNetX MNXR109092

14. (S)-Hydroxyoctanoyl-CoA:NAD+ oxidoreductase, EC 1.1.1.35
   NAD + (S)-Hydroxyoctanoyl-CoA <=> H+ + NADH + 3-Oxooctanoyl-CoA  (cytosol)
   Genes: NZ_CP004387_1_2463094_2461097 or NZ_CP004387_1_2848754_2850901
   KEGG R04745; MetaNetX MNXR100544

15. rxn03796, EC 2.3.1.16
   CoA + Benzoyl acetyl-CoA <=> H+ + Acetyl-CoA + Benzoyl-CoA  (cytosol)
   KEGG R05506; MetaNetX MNXR109642

16. Acyl-CoA:acetyl-CoA C-acyltransferase, EC 2.3.1.16
   Acetyl-CoA + Acyl-CoA <=> CoA + 3-Oxoacyl-CoA  (cytosol)
   KEGG R00391; MetaNetX MNXR100928

17. (3S)-3-Hydroxyacyl-CoA:NAD+ oxidoreductase, EC 1.1.1.35
   NAD + (S)-3-Hydroxyacyl-CoA <=> H+ + NADH + 3-Oxoacyl-CoA  (cytosol)
   Genes: NZ_CP004387_1_2463094_2461097 or NZ_CP004387_1_2848754_2850901
   KEGG R01778; MetaNetX MNXR100551

18. Lauroyl-CoA:acetyl-CoA C-acyltransferase, EC 2.3.1.16
   Acetyl-CoA + Lauroyl-CoA <=> CoA + 3-Oxotetradecanoyl-CoA  (cytosol)
   KEGG R03858; MetaNetX MNXR95201

19. (S)-3-Hydroxytetradecanoyl-CoA:NAD+ oxidoreductase, EC 1.1.1.35
   H+ + NADH + 3-Oxotetradecanoyl-CoA => NAD + (S)-3-Hydroxytetradecanoyl-CoA  (cytosol)
   Genes: NZ_CP004387_1_2463094_2461097 or NZ_CP004387_1_2848754_2850901
   KEGG R04739; MetaNetX MNXR100547

20. (S)-3-Hydroxytetradecanoyl-CoA hydro-lyase, EC 4.2.1.17
   (S)-3-Hydroxytetradecanoyl-CoA <=> H2O + (2E)-Tetradecenoyl-CoA  (cytosol)
   Genes: NZ_CP004387_1_2463094_2461097 or NZ_CP004387_1_2848754_2850901
   KEGG R04740; MetaNetX MNXR97891

21. Tetradecanoyl-CoA:(acceptor) 2,3-oxidoreductase, EC 1.3.8.8
   H+ + FAD + Myristoyl-CoA <=> FADH2 + (2E)-Tetradecenoyl-CoA  (cytosol)
   Genes: NZ_CP004387_1_1344399_1342630 or NZ_CP004387_1_3409325_3407625 or NZ_CP004387_1_3411226_3409439 or NZ_CP004387_1_4111880_4113604
   KEGG R03990; MetaNetX MNXR95300

22. rxn07681, EC 2.3.1.16
   Acetyl-CoA + OPC6-CoA <=> CoA + 3-Oxo-OPC8-CoA  (cytosol)
   KEGG R07891; MetaNetX MNXR111474

23. rxn07680, EC 1.1.1.35
   NAD + 3-Hydroxy-OPC8-CoA <=> H+ + NADH + 3-Oxo-OPC8-CoA  (cytosol)
   Genes: NZ_CP004387_1_2463094_2461097 or NZ_CP004387_1_2848754_2850901
   KEGG R07890; MetaNetX MNXR111473

24. rxn07685, EC 2.3.1.16
   Acetyl-CoA + OPC4-CoA <=> CoA + 3-Oxo-OPC6-CoA  (cytosol)
   KEGG R07895; MetaNetX MNXR111478

25. rxn07684, EC 1.1.1.35
   NAD + 3-Hydroxy-OPC6-CoA <=> H+ + NADH + 3-Oxo-OPC6-CoA  (cytosol)
   Genes: NZ_CP004387_1_2463094_2461097 or NZ_CP004387_1_2848754_2850901
   KEGG R07894; MetaNetX MNXR111477

26. rxn07689, EC 2.3.1.16
   Acetyl-CoA + (+)-7-Isojasmonic acid CoA <=> CoA + 3-Oxo-OPC4-CoA  (cytosol)
   KEGG R07899; MetaNetX MNXR111482

27. rxn07688, EC 1.1.1.35
   NAD + 3-Hydroxy-OPC4-CoA <=> H+ + NADH + 3-Oxo-OPC4-CoA  (cytosol)
   Genes: NZ_CP004387_1_2463094_2461097 or NZ_CP004387_1_2848754_2850901
   KEGG R07898; MetaNetX MNXR111481

28. rxn07727, EC 2.3.1.16
   Acetyl-CoA + (4Z,7Z,10Z,13Z,16Z,19Z)-Docosahexaenoyl-CoA <=> CoA + (6Z,9Z,12Z,15Z,18Z,21Z)-3-Oxotetracosahexa-6,9,12,15,18,21-enoyl-CoA  (cytosol)
   KEGG R07937; MetaNetX MNXR111520

29. rxn07726, EC 1.1.1.35, 1.1.1.211
   NAD + (6Z,9Z,12Z,15Z,18Z,21Z)-3-Hydroxytetracosahexa-6,9,12,15,18,21- enoyl-CoA <=> H+ + NADH + (6Z,9Z,12Z,15Z,18Z,21Z)-3-Oxotetracosahexa-6,9,12,15,18,21-enoyl-CoA  (cytosol)
   Genes: NZ_CP004387_1_2463094_2461097 or NZ_CP004387_1_2848754_2850901
   KEGG R07936; MetaNetX MNXR111519

30. rxn07743, EC 2.3.1.16
   Acetyl-CoA + (4Z,7Z,10Z,13Z,16Z)-Docosapentaenoyl-CoA <=> CoA + (6Z,9Z,12Z,15Z,18Z)-3-Oxotetracosapenta-6,9,12,15,18-enoyl-CoA  (cytosol)
   KEGG R07953; MetaNetX MNXR111536

31. rxn07742, EC 1.1.1.35, 1.1.1.211
   NAD + (6Z,9Z,12Z,15Z,18Z)-3-Hydroxytetracosapenta-6,9,12,15,18-enoyl-CoA <=> H+ + NADH + (6Z,9Z,12Z,15Z,18Z)-3-Oxotetracosapenta-6,9,12,15,18-enoyl-CoA  (cytosol)
   Genes: NZ_CP004387_1_2463094_2461097 or NZ_CP004387_1_2848754_2850901
   KEGG R07952; MetaNetX MNXR111535

32. 7-methyl-3-oxo-6-octenoyl-CoA:acetyl-CoA C-acyltransferase, EC 2.3.1.16
   CoA + 7-Methyl-3-oxo-6-octenoyl-CoA <=> Acetyl-CoA + 5-Methylhex-4-enoyl-CoA  (cytosol)
   KEGG R08091; MetaNetX MNXR111670

33. 3-methylcrotonyl-CoA:acetyl-CoA C-acyltransferase, EC 2.3.1.16
   CoA + 5-Methyl-3-oxo-4-hexenoyl-CoA <=> H+ + Acetyl-CoA + Dimethylacryloyl-CoA  (cytosol)
   KEGG R08095; MetaNetX MNXR111674

34. 3-Hydroxyisopentyl-CoA hydro-lyase, EC 4.2.1.17
   3-Hydroxyisovaleryl-CoA <=> H2O + H+ + Dimethylacryloyl-CoA  (cytosol)
   Genes: NZ_CP004387_1_2463094_2461097 or NZ_CP004387_1_2848754_2850901
   KEGG R04137; MetaNetX MNXR97882

35. Butanoate:CoA ligase (AMP-forming), EC 6.2.1.3
   ATP + CoA + Butyrate => PPi + H+ + AMP + Butyryl-CoA  (cytosol)
   KEGG R01176; MetaNetX MNXR106852

36. Palmitate:CoA ligase (AMP-forming), EC 6.2.1.3
   ATP + CoA + Palmitate => PPi + H+ + AMP + Palmitoyl-CoA  (cytosol)
   KEGG R01280; MetaNetX MNXR99153

37. Palmitoyl-CoA:oxygen 2-oxidoreductase, EC 1.3.8.8
   H+ + FAD + Palmitoyl-CoA => FADH2 + (2E)-Hexadecenoyl-CoA  (cytosol)
   Genes: NZ_CP004387_1_1344399_1342630 or NZ_CP004387_1_3409325_3407625 or NZ_CP004387_1_3411226_3409439 or NZ_CP004387_1_4111880_4113604
   KEGG R01279; MetaNetX MNXR95301

38. (S)-3-Hydroxyhexadecanoyl-CoA hydro-lyase, EC 4.2.1.17
   (S)-3-Hydroxyhexadecanoyl-CoA <=> H2O + (2E)-Hexadecenoyl-CoA  (cytosol)
   Genes: NZ_CP004387_1_2463094_2461097 or NZ_CP004387_1_2848754_2850901
   KEGG R04738; MetaNetX MNXR97892

39. 2-Methylpropanoyl-CoA:oxygen 2,3-oxidoreductase, EC 1.3.8.1
   O2 + 2 Isobutyryl-CoA => 2 H2O + 2 Methacrylyl-CoA  (cytosol)
   Genes: NZ_CP004387_1_1344399_1342630 or NZ_CP004387_1_3409325_3407625 or NZ_CP004387_1_3411226_3409439 or NZ_CP004387_1_4111880_4113604

40. (S)-3-Hydroxyisobutyryl-CoA hydro-lyase, EC 4.2.1.17
   H2O + Methacrylyl-CoA <=> (S)-3-Hydroxyisobutyryl-CoA  (cytosol)
   Genes: NZ_CP004387_1_2463094_2461097 or NZ_CP004387_1_2848754_2850901
   MetaNetX MNXR97885

41. Enoyl-CoA hydratase, EC 4.2.1.17
   H2O + H+ + Methacrylyl-CoA <=> 3-Hydroxyisobutyryl-CoA  (cytosol)
   Genes: NZ_CP004387_1_2463094_2461097 or NZ_CP004387_1_2848754_2850901

42. (S)-3-Hydroxybutanoyl-CoA hydro-lyase, EC 4.2.1.150
   (S)-3-Hydroxybutyryl-CoA <=> H2O + Crotonyl-CoA  (cytosol)
   KEGG R03026; MetaNetX MNXR97883

43. Butanoyl-CoA:oxygen 2-oxidoreductase, EC 1.3.8.1
   Crotonyl-CoA + FADH2 => H+ + FAD + Butyryl-CoA  (cytosol)
   Genes: NZ_CP004387_1_1344399_1342630 or NZ_CP004387_1_3409325_3407625 or NZ_CP004387_1_3411226_3409439 or NZ_CP004387_1_4111880_4113604
   KEGG R01175; MetaNetX MNXR95302

44. (3R)-3-Hydroxybutanoyl-CoA hydro-lyase, EC 4.2.1.150
   (R)-3-Hydroxybutanoyl-CoA <=> H2O + Crotonyl-CoA  (cytosol)
   KEGG R03027; MetaNetX MNXR107898

45. rxn03874, EC 4.2.1.150
   H2O + H+ + Crotonyl-CoA <=> 3-Hydroxybutanoyl-CoA  (cytosol)
   KEGG R05595; MetaNetX MNXR109706

46. 3-Hydroxypropionyl-CoA hydro-lyase, EC 4.2.1.17
   3-Hydroxypropanoyl-CoA <=> H2O + Acrylyl-CoA  (cytosol)
   Genes: NZ_CP004387_1_2463094_2461097 or NZ_CP004387_1_2848754_2850901
   KEGG R03045; MetaNetX MNXR100691

47. (S)-2-methylbutanoyl-CoA:oxygen 2,3-oxidoreductase, EC 1.3.8.1
   O2 + 2 2-Methylbutyryl-CoA => 2 H2O + 2 Tiglyl-CoA  (cytosol)
   Genes: NZ_CP004387_1_1344399_1342630 or NZ_CP004387_1_3409325_3407625 or NZ_CP004387_1_3411226_3409439 or NZ_CP004387_1_4111880_4113604

48. (2S,3S)-3-Hydroxy-2-methylbutanoyl-CoA hydro-liase, EC 4.2.1.17
   2-methyl-3-hydroxy-butyryl-CoA <=> H2O + Tiglyl-CoA  (cytosol)
   Genes: NZ_CP004387_1_2463094_2461097 or NZ_CP004387_1_2848754_2850901
   KEGG R04204; MetaNetX MNXR97894

49. Enoyl-CoA-hydratase-1, EC 4.2.1.17
   H2O + H+ + Tiglyl-CoA <=> 3-Hydroxy-2-methyl-butyryl-CoA  (cytosol)
   Genes: NZ_CP004387_1_2463094_2461097 or NZ_CP004387_1_2848754_2850901

50. 3-cis-Dodecenoyl-CoA delta3-cis-delta2-trans-isomerase, EC 5.3.3.8
   (3Z)-Dodecenoyl-CoA <=> H+ + (2E)-Dodecenoyl-CoA  (cytosol)
   Genes: NZ_CP004387_1_2463094_2461097 or NZ_CP004387_1_2848754_2850901
   KEGG R04100; MetaNetX MNXR108657

51. Lauroyl-CoA:(acceptor) 2,3-oxidoreductase, EC 1.3.8.8
   H+ + FAD + Lauroyl-CoA <=> FADH2 + (2E)-Dodecenoyl-CoA  (cytosol)
   Genes: NZ_CP004387_1_1344399_1342630 or NZ_CP004387_1_3409325_3407625 or NZ_CP004387_1_3411226_3409439 or NZ_CP004387_1_4111880_4113604
   KEGG R03857; MetaNetX MNXR95299

52. (S)-3-Hydroxydodecanoyl-CoA hydro-lyase, EC 4.2.1.17
   (S)-3-Hydroxydodecanoyl-CoA <=> H2O + (2E)-Dodecenoyl-CoA  (cytosol)
   Genes: NZ_CP004387_1_2463094_2461097 or NZ_CP004387_1_2848754_2850901
   KEGG R04170; MetaNetX MNXR97890

53. (S)-Hydroxydecanoyl-CoA hydro-lyase, EC 4.2.1.17
   (S)-Hydroxydecanoyl-CoA <=> H2O + (2E)-Decenoyl-CoA  (cytosol)
   Genes: NZ_CP004387_1_2463094_2461097 or NZ_CP004387_1_2848754_2850901
   KEGG R04744; MetaNetX MNXR97889

54. Decanoyl-CoA:(acceptor) 2,3-oxidoreductase, EC 1.3.8.8
   H+ + FAD + Decanoyl-CoA <=> FADH2 + (2E)-Decenoyl-CoA  (cytosol)
   Genes: NZ_CP004387_1_1344399_1342630 or NZ_CP004387_1_3409325_3407625 or NZ_CP004387_1_3411226_3409439 or NZ_CP004387_1_4111880_4113604
   KEGG R04754; MetaNetX MNXR109095

55. (S)-Hydroxyoctanoyl-CoA hydro-lyase, EC 4.2.1.17
   (S)-Hydroxyoctanoyl-CoA <=> H2O + (2E)-Octenoyl-CoA  (cytosol)
   Genes: NZ_CP004387_1_2463094_2461097 or NZ_CP004387_1_2848754_2850901
   KEGG R04746; MetaNetX MNXR97888

56. Octanoyl-CoA:oxygen 2-oxidoreductase, EC 1.3.8.8
   H+ + FAD + Octanoyl-CoA <=> FADH2 + (2E)-Octenoyl-CoA  (cytosol)
   Genes: NZ_CP004387_1_1344399_1342630 or NZ_CP004387_1_3409325_3407625 or NZ_CP004387_1_3411226_3409439 or NZ_CP004387_1_4111880_4113604
   KEGG R03777; MetaNetX MNXR95304

57. (S)-Hydroxyhexanoyl-CoA hydro-lyase, EC 4.2.1.17
   (S)-Hydroxyhexanoyl-CoA <=> H2O + (2E)-Hexenoyl-CoA  (cytosol)
   Genes: NZ_CP004387_1_2463094_2461097 or NZ_CP004387_1_2848754_2850901
   KEGG R04749; MetaNetX MNXR97886

58. Hexanoyl-CoA:(acceptor) 2,3-oxidoreductase, EC 1.3.8.8
   H+ + FAD + Hexanoyl-CoA <=> FADH2 + (2E)-Hexenoyl-CoA  (cytosol)
   Genes: NZ_CP004387_1_1344399_1342630 or NZ_CP004387_1_3409325_3407625 or NZ_CP004387_1_3411226_3409439 or NZ_CP004387_1_4111880_4113604
   KEGG R04751; MetaNetX MNXR109093

59. cis,cis-3,6-Dodecadienoyl-CoA delta3-cis-delta2-trans-isomerase, EC 5.3.3.8
   cis,cis-3,6-Dodecadienoyl-CoA <=> trans,cis-Lauro-2,6-dienoyl-CoA  (cytosol)
   Genes: NZ_CP004387_1_2463094_2461097 or NZ_CP004387_1_2848754_2850901
   KEGG R04756; MetaNetX MNXR109096

60. 3alpha,7alpha,24-trihydroxy-5beta-cholestanoyl-CoA:NAD+ oxidoreductase, EC 1.1.1.35
   NAD + 3alpha,7alpha,24-Trihydroxy-5beta-cholestanoyl-CoA <=> H+ + NADH + 3alpha,7alpha-Dihydroxy-5beta-24-oxocholestanoyl-CoA  (cytosol)
   Genes: NZ_CP004387_1_2463094_2461097 or NZ_CP004387_1_2848754_2850901
   KEGG R04810; MetaNetX MNXR109134

61. acetyl-CoA C-acyltransferase, putative / 3-ketoacyl-CoA thiolase, putative, EC 2.3.1.16
   CoA + 3alpha,7alpha-Dihydroxy-5beta-24-oxocholestanoyl-CoA => Propionyl-CoA + Chenodeoxyglycocholoyl-CoA  (cytosol)

62. 3alpha,7alpha,12alpha,24-tetrahydroxy-5beta-cholestanoyl-CoA:NAD+ oxidoreductase, EC 1.1.1.35
   NAD + 3alpha,7alpha,12alpha,24-Tetrahydroxy-5beta-cholestanoyl-CoA <=> H+ + NADH + 3alpha,7alpha,12alpha-Trihydroxy-5beta-24-oxocholestanoyl-CoA  (cytosol)
   Genes: NZ_CP004387_1_2463094_2461097 or NZ_CP004387_1_2848754_2850901
   KEGG R04812; MetaNetX MNXR109136

63. 3alpha,7alpha,12alpha,24-tetrahydroxy-5beta-cholestanoyl-CoA:NAD+ oxidoreductase, EC 1.1.1.35
   NAD + (24R,25R)-3alpha,7alpha,12alpha,24-Tetrahydroxy-5beta-cholestan-26- oyl-CoA <=> H+ + NADH + 3alpha,7alpha,12alpha-Trihydroxy-5beta-24-oxocholestanoyl-CoA  (cytosol)
   Genes: NZ_CP004387_1_2463094_2461097 or NZ_CP004387_1_2848754_2850901

64. (3S)-3-Hydroxyacyl-CoA:NAD+ oxidoreductase, EC 1.1.1.35
   NAD + (Hydroxymethylphenyl)succinyl-CoA <=> H+ + NADH + Benzoylsuccinyl-CoA  (cytosol)
   Genes: NZ_CP004387_1_2463094_2461097 or NZ_CP004387_1_2848754_2850901
   KEGG R05575; MetaNetX MNXR109693

65. cis-2-Methyl-5-isopropylhexa-2,5-dienoyl-CoA hydro-lyase, EC 4.2.1.17
   H2O + cis-2-Methyl-5-isopropylhexa-2,5-dienoyl-CoA <=> 3-Hydroxy-2,6-dimethyl-5-methylene-heptanoyl-CoA  (cytosol)
   Genes: NZ_CP004387_1_2463094_2461097 or NZ_CP004387_1_2848754_2850901
   KEGG R06411; MetaNetX MNXR110228

66. trans-2-Methyl-5-isopropylhexa-2,5-dienoyl-CoA hydro-lyase, EC 4.2.1.17
   H2O + trans-2-Methyl-5-isopropylhexa-2,5-dienoyl-CoA <=> 3-Hydroxy-2,6-dimethyl-5-methylene-heptanoyl-CoA  (cytosol)
   Genes: NZ_CP004387_1_2463094_2461097 or NZ_CP004387_1_2848754_2850901
   KEGG R06412; MetaNetX MNXR110229

67. (S)-3-hydroxyacyl-CoA:NAD+ oxidoreductase, EC 1.1.1.35
   H+ + NADH + 3-Oxoadipyl-CoA => NAD + (3S)-3-Hydroxyadipyl-CoA  (cytosol)
   Genes: NZ_CP004387_1_2463094_2461097 or NZ_CP004387_1_2848754_2850901
   KEGG R06941; MetaNetX MNXR100555

68. (3S)-3-hydroxyacyl-CoA hydro-lyase, EC 4.2.1.17
   H2O + 5-Carboxy-2-pentenoyl-CoA <=> H+ + (3S)-3-Hydroxyadipyl-CoA  (cytosol)
   Genes: NZ_CP004387_1_2463094_2461097 or NZ_CP004387_1_2848754_2850901
   MetaNetX MNXR110666

69. FACOAL140(ISO), EC 6.2.1.3
   ATP + CoA + fa1 => PPi + AMP + fa1coa  (cytosol)

70. FACOAL150(anteiso), EC 6.2.1.3
   ATP + CoA + fa4 => PPi + AMP + fa4coa  (cytosol)

71. FACOAL150(ISO), EC 6.2.1.3
   ATP + CoA + fa3 => PPi + AMP + fa3coa  (cytosol)

72. FACOAL160(ISO), EC 6.2.1.3
   ATP + CoA + fa6 => PPi + AMP + fa6coa  (cytosol)

73. FACOAL170(anteiso), EC 6.2.1.3
   ATP + CoA + fa12 => PPi + AMP + fa12coa  (cytosol)

74. FACOAL170(ISO), EC 6.2.1.3
   ATP + CoA + fa11 => PPi + AMP + fa11coa  (cytosol)

75. acyl-coenzyme A ligase, EC 6.2.1.3
   ATP + CoA + Myristic acid => PPi + H+ + AMP + Myristoyl-CoA  (cytosol)

76. (3S)-3-Hydroxyacyl-CoA hydro-lyase, EC 4.2.1.17
   (S)-3-Hydroxyacyl-CoA <=> H2O + trans-2-Enoyl-CoA  (cytosol)
   Genes: NZ_CP004387_1_2463094_2461097 or NZ_CP004387_1_2848754_2850901
   KEGG R02685; MetaNetX MNXR107667

77. (3R)-3-Hydroxyacyl-CoA hydro-lyase, EC 4.2.1.17
   (R)-3-Hydroxyacyl-CoA <=> H2O + cis-2,3-Dehydroacyl-CoA  (cytosol)
   Genes: NZ_CP004387_1_2463094_2461097 or NZ_CP004387_1_2848754_2850901
   KEGG R03224; MetaNetX MNXR108030

78. rxn07679, EC 4.2.1.17
   3-Hydroxy-OPC8-CoA <=> H2O + trans-2-Enoyl-OPC8-CoA  (cytosol)
   Genes: NZ_CP004387_1_2463094_2461097 or NZ_CP004387_1_2848754_2850901
   KEGG R07889; MetaNetX MNXR111472

79. rxn07683, EC 4.2.1.17
   3-Hydroxy-OPC6-CoA <=> H2O + trans-2-Enoyl-OPC6-CoA  (cytosol)
   Genes: NZ_CP004387_1_2463094_2461097 or NZ_CP004387_1_2848754_2850901
   KEGG R07893; MetaNetX MNXR111476

80. rxn07687, EC 4.2.1.17
   3-Hydroxy-OPC4-CoA <=> H2O + trans-2-Enoyl-OPC4-CoA  (cytosol)
   Genes: NZ_CP004387_1_2463094_2461097 or NZ_CP004387_1_2848754_2850901
   KEGG R07897; MetaNetX MNXR111480

81. 3-hydroxy-5-methylhex-4-enoyl-CoA hydro-lyase, EC 4.2.1.17
   H2O + (2E)-5-Methylhexa-2,4-dienoyl-CoA <=> 3-Hydroxy-5-methylhex-4-enoyl-CoA  (cytosol)
   Genes: NZ_CP004387_1_2463094_2461097 or NZ_CP004387_1_2848754_2850901
   KEGG R08093; MetaNetX MNXR111672

82. 3-hydroxy-5-methylhex-4-enoyl-CoA:NAD+ oxidoreductase, EC 1.1.1.35
   NAD + 3-Hydroxy-5-methylhex-4-enoyl-CoA <=> H+ + NADH + 5-Methyl-3-oxo-4-hexenoyl-CoA  (cytosol)
   Genes: NZ_CP004387_1_2463094_2461097 or NZ_CP004387_1_2848754_2850901
   KEGG R08094; MetaNetX MNXR111673

83. 3-hydroxyacyl-CoA dehydratase (3-hydroxyoctadecanoyl-CoA), EC 4.2.1.17
   (S)-3-Hydroxyoctadecanoyl-CoA <=> H2O + (2E)-Octadecenoyl-CoA  (cytosol)
   Genes: NZ_CP004387_1_2463094_2461097 or NZ_CP004387_1_2848754_2850901

84. fatty-acid-CoA ligase (decanoate transport via vectoral Co-A coupling), EC 6.2.1.3
   ATP [cytosol] + CoA [cytosol] + H+ [extracellular space] + Decanoate [extracellular space] => PPi [cytosol] + 2 H+ [cytosol] + AMP [cytosol] + Decanoyl-CoA [cytosol]

85. fatty-acid-CoA ligase (dodecanoate transport via vectoral Co-A coupling), EC 6.2.1.3
   ATP [cytosol] + CoA [cytosol] + H+ [extracellular space] + ddca [extracellular space] => PPi [cytosol] + 2 H+ [cytosol] + AMP [cytosol] + Lauroyl-CoA [cytosol]

86. fatty-acid-CoA ligase (tetradecanoate transport via vectoral Co-A coupling), EC 6.2.1.3
   ATP [cytosol] + CoA [cytosol] + H+ [extracellular space] + Myristic acid [extracellular space] => PPi [cytosol] + 2 H+ [cytosol] + AMP [cytosol] + Myristoyl-CoA [cytosol]

87. fatty-acid-CoA ligase (tetradecenoate transport via vectoral Co-A coupling), EC 6.2.1.3
   ATP [cytosol] + CoA [cytosol] + H+ [extracellular space] + tetradecenoate [extracellular space] => PPi [cytosol] + H+ [cytosol] + AMP [cytosol] + Tetradecenoyl-CoA [cytosol]

88. tetradecenoyl-coa cis-trans isomerization, EC 5.3.3.8
   Tetradecenoyl-CoA => H+ + (2E)-Tetradecenoyl-CoA  (cytosol)
   Genes: NZ_CP004387_1_2463094_2461097 or NZ_CP004387_1_2848754_2850901

89. fatty-acid-CoA ligase (hexadecanoate transport via vectoral Co-A coupling), EC 6.2.1.3
   ATP [cytosol] + CoA [cytosol] + H+ [extracellular space] + Palmitate [extracellular space] => PPi [cytosol] + 2 H+ [cytosol] + AMP [cytosol] + Palmitoyl-CoA [cytosol]

90. fatty-acid-CoA ligase (hexadecenoate transport via vectoral Co-A coupling), EC 6.2.1.3
   ATP [cytosol] + CoA [cytosol] + H+ [extracellular space] + hexadecenoate [extracellular space] => PPi [cytosol] + H+ [cytosol] + AMP [cytosol] + Hexadecenoyl-CoA [cytosol]

91. hexadecenoyl-coa cis-trans isomerization, EC 5.3.3.8
   Hexadecenoyl-CoA => H+ + (2E)-Hexadecenoyl-CoA  (cytosol)
   Genes: NZ_CP004387_1_2463094_2461097 or NZ_CP004387_1_2848754_2850901

92. fatty-acid-CoA ligase (octadecanoate transport via vectoral Co-A coupling), EC 6.2.1.3
   ATP [cytosol] + CoA [cytosol] + H+ [extracellular space] + ocdca [extracellular space] => PPi [cytosol] + 2 H+ [cytosol] + AMP [cytosol] + strcoa [cytosol]

93. fatty-acid-CoA ligase (octadecenoate transport via vectoral Co-A coupling), EC 6.2.1.3
   ATP [cytosol] + CoA [cytosol] + H+ [extracellular space] + octadecenoate [extracellular space] => PPi [cytosol] + H+ [cytosol] + AMP [cytosol] + Octadecenoyl-CoA [cytosol]

94. Octadecenoyl-coa cis-trans isomerization, EC 5.3.3.8
   Octadecenoyl-CoA => (2E)-Octadecenoyl-CoA  (cytosol)
   Genes: NZ_CP004387_1_2463094_2461097 or NZ_CP004387_1_2848754_2850901

95. fatty-acid-CoA ligase (hexanoate transport via vectoral Co-A coupling), EC 6.2.1.3
   ATP [cytosol] + CoA [cytosol] + H+ [extracellular space] + Hexanoate [extracellular space] => PPi [cytosol] + 2 H+ [cytosol] + AMP [cytosol] + Hexanoyl-CoA [cytosol]

96. fatty-acid-CoA ligase (octanoate transport via vectoral Co-A coupling), EC 6.2.1.3
   ATP [cytosol] + CoA [cytosol] + H+ [extracellular space] + octanoate [extracellular space] => PPi [cytosol] + 2 H+ [cytosol] + AMP [cytosol] + Octanoyl-CoA [cytosol]

97. 3-hydroxyacyl-CoA dehydrogenase (3-oxooctadecanoyl-CoA), EC 1.1.1.35
   NAD + (S)-3-Hydroxyoctadecanoyl-CoA => H+ + NADH + 3-Oxostearoyl-CoA  (cytosol)
   Genes: NZ_CP004387_1_2463094_2461097 or NZ_CP004387_1_2848754_2850901

98. 3-ketoacyl-CoA thiolase, EC 2.3.1.16
   CoA + 3-Oxostearoyl-CoA => H+ + Acetyl-CoA + Palmitoyl-CoA  (cytosol)

99. octanoyl-CoA ligase, EC 6.2.1.3
   ATP + CoA + octanoate => PPi + H+ + AMP + Octanoyl-CoA  (cytosol)
   MetaNetX MNXR99205

100. fatty-acid--CoA ligase (octadecynoate), EC 6.2.1.3
   ATP + CoA + octadecynoate => PPi + AMP + Octadecynoyl-CoA  (cytosol)

101. acyl-coenzyme A ligase, EC 6.2.1.3
   ATP + CoA + ocdca => PPi + H+ + AMP + strcoa  (cytosol)
   MetaNetX MNXR99164

102. acyl-coenzyme A ligase, EC 6.2.1.3
   ATP + CoA + ddca => PPi + H+ + AMP + Lauroyl-CoA  (cytosol)
   MetaNetX MNXR120051

103. fatty-acid--CoA ligase (decanoate), peroxisomal, EC 6.2.1.3
   ATP + CoA + Decanoate => PPi + H+ + AMP + Decanoyl-CoA  (cytosol)
   MetaNetX MNXR118203

104. fatty-acid--CoA ligase (Iso-C16:1), EC 6.2.1.3
   ATP + CoA + Fatty acid (Iso-C16:1) <=> PPi + H+ + AMP + Iso-C16:1 CoA  (cytosol)

105. fatty-acid--CoA ligase (anteiso-C17:1), EC 6.2.1.3
   ATP + CoA + Fatty acid (Anteiso-C17:1) <=> PPi + H+ + AMP + Anteiso-C17:1 CoA  (cytosol)

106. fatty-acid--CoA ligase (Iso-C17:1), EC 6.2.1.3
   ATP + CoA + Fatty acid (Iso-C17:1) <=> PPi + H+ + AMP + Iso-C17:1 CoA  (cytosol)

107. fatty-acid--CoA ligase (Iso-C14:0), EC 6.2.1.3
   ATP + CoA + fa1 => PPi + AMP + Iso-C14:0 CoA  (cytosol)

108. fatty-acid--CoA ligase (anteiso-C15:0), EC 6.2.1.3
   ATP + CoA + fa4 => PPi + AMP + Anteiso-C15:0 CoA  (cytosol)

109. fatty-acid--CoA ligase (Iso-C15:0), EC 6.2.1.3
   ATP + CoA + fa3 => PPi + AMP + Iso-C15:0 CoA  (cytosol)

110. fatty-acid--CoA ligase (Iso-C16:0), EC 6.2.1.3
   ATP + CoA + fa6 => PPi + AMP + Iso-C16:0 CoA  (cytosol)

111. fatty-acid--CoA ligase (Iso-C17:0), EC 6.2.1.3
   ATP + CoA + fa11 => PPi + AMP + Iso-C17:0 CoA  (cytosol)

112. acyl coa transferase (c18:1(c9)), EC 6.2.1.3
   ATP + CoA + Oleate => PPi + H+ + AMP + cis-octadec-9-enoyl-coa  (cytosol)
   MetaNetX MNXR122919

113. 3-Hydroxy-2-methylpropanoate:NAD+ oxidoreductase, EC 1.1.1.35
   NAD + (2R)-3-hydroxy-2-methylpropanoate <=> H+ + NADH + (2S)-2-methyl-3-oxopropanoate  (cytosol)
   Genes: NZ_CP004387_1_2463094_2461097 or NZ_CP004387_1_2848754_2850901 or NZ_CP004387_1_2837937_2837059

Genes: NZ_CP004387_1_1227813_1226635, NZ_CP004387_1_124381_123227, NZ_CP004387_1_2464386_2463169, NZ_CP004387_1_2850928_2852100, NZ_CP004387_1_2972515_2971325, NZ_CP004387_1_1344399_1342630, NZ_CP004387_1_3409325_3407625, NZ_CP004387_1_3411226_3409439, NZ_CP004387_1_4111880_4113604, NZ_CP004387_1_2463094_2461097, NZ_CP004387_1_2848754_2850901, NZ_CP004387_1_2837937_2837059

Subsystem: oleate beta-oxidation